Organism: Rattus norvegicus
Category: Metabolic

## Summary
A triglyceride (TG, triacylglycerol, TAG, or triacylglyceride) is an ester derived from glycerol and three fatty acids. Triglycerides are the main constituents of body fat in humans and other animals, as well as vegetable fat. They are also present in the blood to enable the bidirectional transference of adipose fat and blood glucose from the liver, and are a major component of human skin oils (Wikipedia). De novo biosynthesis of triglycerides is also known as the phosphatidic acid pathway, and it is mainly associated with the liver and adipose tissue. All membrane-localized enzymes are coloured dark green in the image. First, dihydroxyacetone phosphate (or glycerone phosphate) from glycolysis is used by the cytosolic enzyme glycerol-3-phosphate dehydrogenase [NAD(+)] to synthesize sn-glycerol 3-phosphate. Second, the mitochondrial outer membrane enzyme glycerol-3-phosphate acyltransferase esterifies an acyl-group to the sn-1 position of sn-glycerol 3-phosphate to form 1-acyl-sn-glycerol 3-phosphate (lysophosphatidic acid or LPA). The next three steps are localized to the endoplasmic reticulum membrane. The enzyme 1-acyl-sn-glycerol-3-phosphate acyltransferase converts LPA into phosphatidic acid (1,2-diacyl-sn-glycerol 3-phosphate) by esterifying an acyl-group to the sn-2 position of the glycerol backbone. Next, magnesium-dependent phosphatidate phosphatase catalyzes the conversion of phosphatidic acid into diacylglycerol. Last, the enzyme diacylglycerol O-acyltransferase synthesizes triacylglycerol from diacylglycerol and a fatty acyl-CoA.

## Proteins
Glycerol-3-phosphate dehydrogenase [NAD(+)] (Gpd1l, D3ZAP9); Glycerol-3-phosphate acyltransferase 2, mitochondrial (Gpat2, D3ZI76); 1-acylglycerol-3-phosphate O-acyltransferase 1; Lipin 2; Diacylglycerol O-acyltransferase 1 (Dgat1, Q9ERM3)

## Metabolites
Coenzyme A; DG(10:0/22:0/0:0); Decanoyl-CoA; Dihydroxyacetone phosphate; Docosanoyl-CoA; Glycerol 3-phosphate; Hydrogen Ion; Isoeicosanoyl-CoA; LPA(10:0/0:0); NAD; NADH; PA(10:0/22:0); Phosphate; TG(10:0/22:0/i-20:0); Water

## Steps
1. NADH + Dihydroxyacetone phosphate + Hydrogen Ion => NAD + Glycerol 3-phosphate; catalyst: Glycerol-3-phosphate dehydrogenase [NAD(+)], cytoplasmic (Gpd1l)
2. Decanoyl-CoA + Glycerol 3-phosphate => Coenzyme A + LPA(10:0/0:0); catalyst: Glycerol-3-phosphate acyltransferase 2, mitochondrial (Gpat2)
3. Transport: LPA(10:0/0:0) [Mitochondrial Outer Membrane] => LPA(10:0/0:0) [Endoplasmic Reticulum Membrane]
4. LPA(10:0/0:0) + Docosanoyl-CoA => Coenzyme A + PA(10:0/22:0); catalyst: 1-acylglycerol-3-phosphate O-acyltransferase 1
5. Water + PA(10:0/22:0) => DG(10:0/22:0/0:0) + Phosphate; catalyst: Lipin 2
6. Isoeicosanoyl-CoA + DG(10:0/22:0/0:0) => Coenzyme A + TG(10:0/22:0/i-20:0); catalyst: Diacylglycerol O-acyltransferase (Dgat1)

## Linked pathways
Glycolysis via Dihydroxyacetone phosphate

Pathway: De Novo Triacylglycerol Biosynthesis TG(10:0/22:0/i-20:0) (SMP0105044, PW106085)